BiGGr 562_14013: Cell Envelope Biosynthesis
Organism: Escherichia coli (genome 562.14013)
54 reactions and 37 genes.
The model file names no subsystems; reactions are grouped by the subsystem or pathway that their identifiers have in BiGG, VMH, KEGG or MetaCyc, so a group may be only a fragment of its pathway.

1. phosphoglucosamine mutase (PGAMT), EC 5.4.2.10
   alpha-D-glucosamine 1-phosphate(1-) <-> alpha-D-glucosamine 6-phosphate(1-)  (cytosol)
   Genes: OPABBGCH_00326

2. glutamate racemase (GLUR), EC 5.1.1.3
   D-glutamate(1-) <-> L-glutamate(1-)  (cytosol)
   Genes: OPABBGCH_04293

3. glucosamine-1-phosphate N-acetyltransferase (G1PACT), EC 2.3.1.157, 2.3.1.4
   acetyl-CoA(4-) + alpha-D-glucosamine 1-phosphate(1-) -> N-acetyl-alpha-D-glucosamine 1-phosphate(2-) + coenzyme A(4-) + hydron  (cytosol)
   Genes: OPABBGCH_04534

4. UDP-N-acetylglucosamine diphosphorylase (UAGDP), EC 2.7.7.23
   N-acetyl-alpha-D-glucosamine 1-phosphate(2-) + hydron + UTP(4-) -> diphosphate(3-) + UDP-N-acetyl-alpha-D-glucosamine(2-)  (cytosol)
   Genes: OPABBGCH_04534

5. UDP-N-acetylglucosamine 2-epimerase (UAG2E), EC 5.1.3.14
   UDP-N-acetyl-alpha-D-glucosamine(2-) <-> UDP-N-acetyl-alpha-D-mannosamine(2-)  (cytosol)
   Genes: OPABBGCH_04481

6. UDP-N-acetyl-D-mannosamine oxidoreductase (UACMAMO), EC 1.1.1.336
   H2O + 2 NAD(1-) + UDP-N-acetyl-alpha-D-mannosamine(2-) -> 3 hydron + 2 NADH(2-) + UDP-N-acetyl-alpha-D-mannosaminouronate(3-)  (cytosol)
   Genes: OPABBGCH_04480

7. GDP-4-oxo-L-fucose reductase (GOFUCR), EC 1.1.1.271
   GDP-4-dehydro-6-deoxy-alpha-D-mannose(2-) + hydron + NADPH(4-) -> GDP-beta-L-fucose(2-) + NADP(3-)  (cytosol)
   Genes: OPABBGCH_01537

8. glucose-1-phosphate thymidylyltransferase (G1PTT), EC 2.7.7.24
   dTTP(4-) + D-glucopyranose 1-phosphate(2-) + hydron -> dTDP-alpha-D-glucose(2-) + diphosphate(3-)  (cytosol)
   Genes: OPABBGCH_04478

9. dTDPglucose 4,6-dehydratase (TDPGDH), EC 4.2.1.46
   dTDP-alpha-D-glucose(2-) -> dTDP-4-dehydro-6-deoxy-alpha-D-glucose(2-) + H2O  (cytosol)
   Genes: OPABBGCH_04479

10. dTDP-4-dehydrorhamnose 3,5-epimerase (TDPDRE), EC 5.1.3.13
   dTDP-4-dehydro-6-deoxy-alpha-D-glucose(2-) -> dTDP-4-dehydro-beta-L-rhamnose(2-)  (cytosol)
   Genes: GAP

11. dTDP-4-dehydrorhamnose reductase (TDPDRR), EC 1.1.1.133
   dTDP-4-dehydro-beta-L-rhamnose(2-) + hydron + NADPH(4-) -> dTDP-6-deoxy-beta-L-mannose(2-) + NADP(3-)  (cytosol)
   Genes: GAP

12. UDP-N-acetylenolpyruvoylglucosamine reductase (UAPGR), EC 1.3.1.98
   hydron + NADPH(4-) + UDP-N-acetyl-3-O-(1-carboxylatovinyl)-alpha-D-glucosamine(3-) -> NADP(3-) + UDP-N-acetyl-alpha-D-muramate(3-)  (cytosol)
   Genes: OPABBGCH_04288

13. UDP-N-acetylmuramoyl-L-alanine synthetase (UAMAS), EC 6.3.2.8
   L-alanine + ATP(4-) + UDP-N-acetyl-alpha-D-muramate(3-) -> ADP(3-) + hydron + phosphate + UDP-N-acetylmuramoyl-L-alaninate(3-)  (cytosol)
   Genes: OPABBGCH_03710

14. D-alanine-D-alanine ligase (reversible) (ALAALAr), EC 6.3.2.4
   2 D-alanine + ATP(4-) <-> ADP(3-) + D-alanyl-D-alanine zwitterion + hydron + phosphate  (cytosol)
   Genes: OPABBGCH_03409 or OPABBGCH_03709

15. UDP-N-acetylmuramoyl-L-alanyl-D-glutamyl-meso-2,6-diaminopimeloyl-D-alanyl-D-alanine synthetase (UGMDDS), EC 6.3.2.10
   D-alanyl-D-alanine zwitterion + ATP(4-) + UDP-N-acetyl-alpha-D-muramoyl-L-alanyl-D-gamma-glutamyl-meso-2,6-diaminoheptanedioate(4-) -> ADP(3-) + hydron + phosphate + UDP-N-acetylmuramoyl-L-alanyl-gamma-D-glutamyl-meso-2,6-diaminopimeloyl-D-alanyl-D-alaninate(4-)  (cytosol)
   Genes: OPABBGCH_03715

16. UTP-glucose-1-phosphate uridylyltransferase (irreversible) (GALUi), EC 2.7.7.64, 2.7.7.9
   D-glucopyranose 1-phosphate(2-) + hydron + UTP(4-) -> diphosphate(3-) + UDP-alpha-D-glucose(2-)  (cytosol)
   Genes: OPABBGCH_01548

17. UDPglucose 6-dehydrogenase (UDPGD), EC 1.1.1.22
   H2O + 2 NAD(1-) + UDP-alpha-D-glucose(2-) -> 3 hydron + 2 NADH(2-) + UDP-alpha-D-glucuronate(3-)  (cytosol)
   Genes: OPABBGCH_01562

18. mannose-1-phosphate guanylyltransferase (GDP) (MAN1PT2), EC 2.7.7.22
   GDP(3-) + hydron + alpha-D-mannose 1-phosphate(2-) -> GDP-alpha-D-mannose(2-) + phosphate  (cytosol)
   Genes: OPABBGCH_01558

19. GDP-mannose mannosyl hydrolase (GDPMNH)
   GDP-alpha-D-mannose(2-) + H2O -> GDP(3-) + hydron + D-mannopyranose  (cytosol)
   Genes: OPABBGCH_01538

20. GDP-mannose phyrophosphatase (GDPMNP), EC 3.6.1.-, 3.6.1.21
   GDP-alpha-D-mannose(2-) + H2O -> guanosine 5'-monophosphate(2-) + 2 hydron + alpha-D-mannose 1-phosphate(2-)  (cytosol)
   Genes: OPABBGCH_01149

21. undecaprenyl-phosphate glucose phosphotransferase (UDPGPT)
   ditrans,polycis-undecaprenyl phosphate(2-) + UDP-alpha-D-glucose(2-) <-> alpha-D-glucosyl ditrans,polycis-undecaprenyl diphosphate(2-) + uridine 5'-monophosphate(2-)  (cytosol)
   Genes: OPABBGCH_01542

22. phospho-N-acetylmuramoyl-pentapeptide-transferase (meso-2,6-diaminopimelate) (PAPPT3), EC 2.7.8.13
   ditrans,polycis-undecaprenyl phosphate(2-) + UDP-N-acetylmuramoyl-L-alanyl-gamma-D-glutamyl-meso-2,6-diaminopimeloyl-D-alanyl-D-alaninate(4-) -> undecaprenyldiphospho-N-acetylmuramoyl-L-alanyl-D-gamma-glutamyl-meso-2,6-diaminopimeloyl-D-alanyl-D-alanine(4-) + uridine 5'-monophosphate(2-)  (cytosol)
   Genes: OPABBGCH_03714

23. UDP-N-acetylglucosamine-N-acetylmuramyl-(pentapeptide)pyrophosphoryl-undecaprenol N-acetylglucosamine transferase (UAGPT3), EC 2.4.1.227
   UDP-N-acetyl-alpha-D-glucosamine(2-) + undecaprenyldiphospho-N-acetylmuramoyl-L-alanyl-D-gamma-glutamyl-meso-2,6-diaminopimeloyl-D-alanyl-D-alanine(4-) -> hydron + undecaprenyldiphospho-N-acetyl-(N-acetylglucosaminyl)muramoyl-L-alanyl-D-gamma-glutamyl-meso-2,6-diaminopimeloyl-D-alanyl-D-alanine(4-) + UDP(3-)  (cytosol)
   Genes: OPABBGCH_03711

24. UDP-N-acetylmuramoyl-L-alanyl-D-glutamate synthetase (UAMAGS), EC 6.3.2.9
   ATP(4-) + D-glutamate(1-) + UDP-N-acetylmuramoyl-L-alaninate(3-) -> ADP(3-) + hydron + phosphate + UDP-N-acetyl-alpha-D-muramoyl-L-alanyl-D-glutamate(4-)  (cytosol)
   Genes: OPABBGCH_03713

25. UDP-N-acetylmuramoyl-L-alanyl-D-glutamyl-meso-2,6-diaminopimelate synthetase (UAAGDS), EC 6.3.2.13
   meso-2,6-diaminopimelic acid dizwitterion + ATP(4-) + UDP-N-acetyl-alpha-D-muramoyl-L-alanyl-D-glutamate(4-) -> ADP(3-) + hydron + phosphate + UDP-N-acetyl-alpha-D-muramoyl-L-alanyl-D-gamma-glutamyl-meso-2,6-diaminoheptanedioate(4-)  (cytosol)
   Genes: OPABBGCH_03716

26. UDP-N-acetyl-D-mannosaminuronic acid transferase (ACMAMUT), EC 2.4.1.180
   UDP-N-acetyl-alpha-D-mannosaminouronate(3-) + N-acetyl-alpha-D-glucosaminyl-1-diphospho-ditrans,polycis-undecaprenol(2-) -> hydron + UDP(3-) + beta-D-ManNAcA-(1->4)-alpha-D-GlcNAc-1-diphospho-ditrans,polycis-undecaprenol(3-)  (cytosol)
   Genes: OPABBGCH_04472

27. UDP-N-acetylglucosamine:undecaprenylphosphate N-acetylglucosamine -1-phosphate transferase (ACGAMT)
   UDP-N-acetyl-alpha-D-glucosamine(2-) + ditrans,polycis-undecaprenyl phosphate(2-) -> uridine 5'-monophosphate(2-) + N-acetyl-alpha-D-glucosaminyl-1-diphospho-ditrans,polycis-undecaprenol(2-)  (cytosol)
   Genes: OPABBGCH_04483

28. fatty-acid-CoA ligase (hexadecanoate transport via vectoral Co-A coupling) (FACOAL160t2pp)
   ATP(4-) [cytosol] + coenzyme A(4-) [cytosol] + hydron [periplasm] + hexadecanoate [periplasm] -> adenosine 5'-monophosphate(2-) [cytosol] + hydron [cytosol] + palmitoyl-CoA(4-) [cytosol] + diphosphate(3-) [cytosol]
   Genes: OPABBGCH_01914 or OPABBGCH_01818

29. fatty-acid-CoA thioesterase (hexadecanoate) (FACOAE160), EC 3.1.2.2, 3.1.2.22
   H2O + palmitoyl-CoA(4-) -> coenzyme A(4-) + hydron + hexadecanoate  (cytosol)
   Genes: OPABBGCH_03333

30. fatty-acid-CoA ligase (octadecanoate transport via vectoral Co-A coupling) (FACOAL180t2pp)
   ATP(4-) [cytosol] + coenzyme A(4-) [cytosol] + hydron [periplasm] + octadecanoate [periplasm] -> adenosine 5'-monophosphate(2-) [cytosol] + hydron [cytosol] + diphosphate(3-) [cytosol] + stearoyl-CoA(4-) [cytosol]
   Genes: OPABBGCH_01914 or OPABBGCH_01818

31. fatty-acid-CoA thioesterase (octadecanoate) (FACOAE180), EC 3.1.2.2
   H2O + stearoyl-CoA(4-) -> coenzyme A(4-) + hydron + octadecanoate  (cytosol)
   Genes: OPABBGCH_03333

32. fatty-acid-CoA ligase (octanoate transport via vectoral Co-A coupling) (FACOAL80t2pp)
   ATP(4-) [cytosol] + coenzyme A(4-) [cytosol] + hydron [periplasm] + octanoate [periplasm] -> adenosine 5'-monophosphate(2-) [cytosol] + hydron [cytosol] + octanoyl-CoA(4-) [cytosol] + diphosphate(3-) [cytosol]
   Genes: OPABBGCH_01818 or OPABBGCH_01914

33. fatty-acid-CoA thioesterase (octanoate) (FACOAE80)
   H2O + octanoyl-CoA(4-) -> coenzyme A(4-) + hydron + octanoate  (cytosol)
   Genes: OPABBGCH_03333

34. fatty-acid-CoA ligase (hexanoate transport via vectoral Co-A coupling) (FACOAL60t2pp)
   ATP(4-) [cytosol] + coenzyme A(4-) [cytosol] + hydron [periplasm] + hexanoate [periplasm] -> adenosine 5'-monophosphate(2-) [cytosol] + hydron [cytosol] + hexanoyl-CoA(4-) [cytosol] + diphosphate(3-) [cytosol]
   Genes: OPABBGCH_01818 or OPABBGCH_01914

35. fatty-acid-CoA thioesterase (hexanoate) (FACOAE60)
   H2O + hexanoyl-CoA(4-) -> coenzyme A(4-) + hydron + hexanoate  (cytosol)
   Genes: OPABBGCH_03333

36. fatty-acid-CoA ligase (decanoate transport via vectoral Co-A coupling) (FACOAL100t2pp)
   ATP(4-) [cytosol] + coenzyme A(4-) [cytosol] + decanoate [periplasm] + hydron [periplasm] -> adenosine 5'-monophosphate(2-) [cytosol] + decanoyl-CoA(4-) [cytosol] + hydron [cytosol] + diphosphate(3-) [cytosol]
   Genes: OPABBGCH_01818 or OPABBGCH_01914

37. fatty-acid-CoA thioesterase (decanoate) (FACOAE100), EC 3.1.2.2
   decanoyl-CoA(4-) + H2O -> coenzyme A(4-) + decanoate + hydron  (cytosol)
   Genes: OPABBGCH_03333

38. fatty-acid-CoA ligase (dodecanoate transport via vectoral Co-A coupling) (FACOAL120t2pp)
   ATP(4-) [cytosol] + coenzyme A(4-) [cytosol] + dodecanoate [periplasm] + hydron [periplasm] -> adenosine 5'-monophosphate(2-) [cytosol] + lauroyl-CoA(4-) [cytosol] + hydron [cytosol] + diphosphate(3-) [cytosol]
   Genes: OPABBGCH_01914 or OPABBGCH_01818

39. fatty-acid-CoA thioesterase (dodecanoate) (FACOAE120), EC 3.1.2.2
   lauroyl-CoA(4-) + H2O -> coenzyme A(4-) + dodecanoate + hydron  (cytosol)
   Genes: OPABBGCH_03333

40. fatty-acid-CoA ligase (tetradecanoate transport via vectoral Co-A coupling) (FACOAL140t2pp)
   ATP(4-) [cytosol] + coenzyme A(4-) [cytosol] + hydron [periplasm] + tetradecanoate [periplasm] -> adenosine 5'-monophosphate(2-) [cytosol] + hydron [cytosol] + diphosphate(3-) [cytosol] + myristoyl-CoA(4-) [cytosol]
   Genes: OPABBGCH_01914 or OPABBGCH_01818

41. fatty-acid-CoA thioesterase (tetradecanoate) (FACOAE140), EC 3.1.2.2
   H2O + myristoyl-CoA(4-) -> coenzyme A(4-) + hydron + tetradecanoate  (cytosol)
   Genes: OPABBGCH_03333

42. fatty-acid-CoA ligase (octadecenoate transport via vectoral Co-A coupling) (FACOAL181t2pp)
   ATP(4-) [cytosol] + coenzyme A(4-) [cytosol] + hydron [periplasm] + oleate [periplasm] -> adenosine 5'-monophosphate(2-) [cytosol] + hydron [cytosol] + oleoyl-CoA(4-) [cytosol] + diphosphate(3-) [cytosol]
   Genes: OPABBGCH_01818 or OPABBGCH_01914

43. fatty-acid-CoA thioesterase (octadecenoate) (FACOAE181)
   H2O + oleoyl-CoA(4-) -> coenzyme A(4-) + hydron + oleate  (cytosol)
   Genes: OPABBGCH_03333

44. fatty-acid-CoA ligase (tetradecenoate transport via vectoral Co-A coupling) (FACOAL141t2pp)
   ATP(4-) [cytosol] + coenzyme A(4-) [cytosol] + hydron [periplasm] + myristoleate [periplasm] -> adenosine 5'-monophosphate(2-) [cytosol] + hydron [cytosol] + diphosphate(3-) [cytosol] + (9Z)-myristoleoyl-CoA(4-) [cytosol]
   Genes: OPABBGCH_01914 or OPABBGCH_01818

45. fatty-acid-CoA thioesterase (tetradecenoate) (FACOAE141)
   H2O + (9Z)-myristoleoyl-CoA(4-) -> coenzyme A(4-) + hydron + myristoleate  (cytosol)
   Genes: OPABBGCH_03333

46. fatty-acid-CoA ligase (hexadecenoate transport via vectoral Co-A coupling) (FACOAL161t2pp)
   ATP(4-) [cytosol] + coenzyme A(4-) [cytosol] + hydron [periplasm] + palmitoleate [periplasm] -> adenosine 5'-monophosphate(2-) [cytosol] + hydron [cytosol] + palmitoleoyl-CoA(4-) [cytosol] + diphosphate(3-) [cytosol]
   Genes: OPABBGCH_01818 or OPABBGCH_01914

47. fatty-acid-CoA thioesterase (hexadecenoate) (FACOAE161)
   H2O + palmitoleoyl-CoA(4-) -> coenzyme A(4-) + hydron + palmitoleate  (cytosol)
   Genes: OPABBGCH_03333

48. glutamine-fructose-6-phosphate transaminase (GF6PTA), EC 2.6.1.16
   beta-D-fructofuranose 6-phosphate(2-) + L-glutamine -> alpha-D-glucosamine 6-phosphate(1-) + L-glutamate(1-)  (cytosol)
   Genes: OPABBGCH_04535

49. Ethanolamine ammonia-lyase (ETHAAL), EC 4.3.1.7
   ethanolaminium(1+) -> acetaldehyde + ammonium  (cytosol)
   Genes: OPABBGCH_01166 and OPABBGCH_01167

50. myo-inositol 1-phosphatase (MI1PP), EC 3.1.3.25
   H2O + 1D-myo-inositol 1-phosphate(2-) -> myo-inositol + phosphate  (cytosol)
   Genes: OPABBGCH_01077

51. undecaprenyl-diphosphatase (UDCPDP)
   H2O + ditrans,polycis-undecaprenyl diphosphate(3-) -> hydron + phosphate + ditrans,polycis-undecaprenyl phosphate(2-)  (cytosol)
   Genes: OPABBGCH_02966 or OPABBGCH_02369 or OPABBGCH_00480

52. undecaprenyl-diphosphatase (periplasm) (UDCPDPpp)
   H2O + ditrans,polycis-undecaprenyl diphosphate(3-) -> hydron + phosphate + ditrans,polycis-undecaprenyl phosphate(2-)  (periplasm)
   Genes: OPABBGCH_02369 or OPABBGCH_00480 or OPABBGCH_02966

53. 5-keto-4-deoxyuronate isomerase (KDUI)
   5-dehydro-4-deoxy-D-glucuronate -> 3-deoxy-D-glycero-hexo-2,5-diulosonate  (cytosol)
   Genes: OPABBGCH_00737

54. UDPgalactopyranose mutase (UDPGALM), EC 5.4.99.9
   UDP-alpha-D-galactose(2-) -> UDP-alpha-D-galactofuranose(2-)  (cytosol)
   Genes: GAP